One subsystem of SRR9220072.asm1 (Gibbons-Lab/2021_microbiome_course_data), a genome-scale metabolic model of an organism or community that the file does not name: 11 reactions and 15 genes.
The model file names no subsystems; reactions are grouped by the subsystem or pathway that their identifiers have in BiGG, VMH, KEGG or MetaCyc, so a group may be only a fragment of its pathway.

1. ATP synthase (four protons for one ATP) (periplasm), EC 3.6.3.14
   ADP [cytosol] + 4 H+ [periplasm] + Phosphate [cytosol] ⇌ ATP [cytosol] + H2O [cytosol] + 3 H+ [cytosol]
   Genes: k141_13_78 and k141_13_79 and k141_13_80
   MetaNetX MNXR96136

2. Calcium transport via ABC system, EC 3.6.3.8
   ATP [cytosol] + Calcium [extracellular space] + H2O [cytosol] → ADP [cytosol] + Calcium [cytosol] + H+ [cytosol] + Phosphate [cytosol]
   Genes: k141_7_3
   Rhea 18105, 18106; MetaNetX MNXR96434

3. NAD transhydrogenase, EC 1.6.1.1, 1.6.1.2, 1.6.1.3
   NAD+ + NADPH → NADH + NADP+  (cytosol)
   Genes: k141_19_291 or (k141_19_291 and k141_19_293) or (k141_19_291 and k141_19_292 and k141_19_293)
   Rhea 11692, 11693; KEGG R00112; MetaNetX MNXR101898

4. Polyphosphate kinase
   ATP + Phosphate → ADP + Diphosphate  (cytosol)
   Genes: k141_19_131 or k141_20_153

5. Polyphosphate kinase
   ATP + Diphosphate → ADP + Inorganic triphosphate  (cytosol)
   Genes: k141_19_131 or k141_20_153

6. Succinate dehyrdogenase
   FADH2 + Ubiquinone-8 → FAD + Ubiquinol-8  (cytosol)
   Genes: k141_19_148 and k141_19_149
   MetaNetX MNXR104630

7. Succinate dehydrogenase (irreversible)
   Ubiquinone-8 + Succinate → Fumarate + Ubiquinol-8  (cytosol)
   Genes: k141_19_149 or (k141_19_148 and k141_19_149)
   Rhea 29187, 29188; MetaNetX MNXR99641

8. NAD(P) transhydrogenase (periplasm), EC 1.6.1.1
   2 H+ [periplasm] + NADH [cytosol] + NADP+ [cytosol] → 2 H+ [cytosol] + NAD+ [cytosol] + NADPH [cytosol]
   Genes: k141_19_291 and k141_19_293
   MetaNetX MNXR104805

9. Thioredoxin reductase (NADPH), EC 1.6.4.5, 1.8.1.9
   H+ + NADPH + Oxidized thioredoxin → NADP+ + Reduced thioredoxin  (cytosol)
   Genes: k141_12_2 or k141_16_60 or k141_20_16 or (k141_16_60 and k141_20_16)
   KEGG R02016; MetaNetX MNXR104766

10. NADPH Quinone Reductase (Menaquinone-8)
   H+ + Menaquinone 8 + NADPH → Menaquinol 8 + NADP+  (cytosol)
   Genes: k141_19_322
   Rhea 29115, 29116; MetaNetX MNXR101892

11. Trithionate Reductase
   Menaquinol 8 [cytosol] + Trithionate [periplasm] → 4 H+ [cytosol] + Menaquinone 8 [cytosol] + Sulfite [periplasm] + Thiosulfate [periplasm]
   MetaNetX MNXR104973

Subsystem: Oxidative Phosphorylation